Lreu_ra_me (Lactobacillus_reuteri_MM41A_GEM), a genome-scale metabolic model of Limosilactobacillus reuteri: subsystems with one or two reactions (part 3 of 4)

acetoacetate degradation (to acetyl CoA)
1. acetyl-CoA C-acetyltransferase;acetoacetyl-CoA thiolase;acetyl-CoA acetyltransferase;acetoacetyl-CoA beta-ketothiolase
   2 acetyl-CoA <-> acetoacetyl-CoA + CoA  (unknownCompartment1)
   Genes: MBLCLPDI_00057 or MBLCLPDI_00223

acetyl-CoA fermentation to butanoate II
1. acetyl-CoA C-acetyltransferase;acetoacetyl-CoA thiolase;acetyl-CoA acetyltransferase;acetoacetyl-CoA beta-ketothiolase
   2 acetyl-CoA <-> acetoacetyl-CoA + CoA  (unknownCompartment1)
   Genes: MBLCLPDI_00057 or MBLCLPDI_00223

crotonate fermentation (to acetate and cyclohexane carboxylate)
1. acetyl-CoA C-acetyltransferase;acetoacetyl-CoA thiolase;acetyl-CoA acetyltransferase;acetoacetyl-CoA beta-ketothiolase
   2 acetyl-CoA <-> acetoacetyl-CoA + CoA  (unknownCompartment1)
   Genes: MBLCLPDI_00057 or MBLCLPDI_00223

ethylmalonyl-CoA pathway
1. acetyl-CoA C-acetyltransferase;acetoacetyl-CoA thiolase;acetyl-CoA acetyltransferase;acetoacetyl-CoA beta-ketothiolase
   2 acetyl-CoA <-> acetoacetyl-CoA + CoA  (unknownCompartment1)
   Genes: MBLCLPDI_00057 or MBLCLPDI_00223

glutaryl-CoA degradation
1. acetyl-CoA C-acetyltransferase;acetoacetyl-CoA thiolase;acetyl-CoA acetyltransferase;acetoacetyl-CoA beta-ketothiolase
   2 acetyl-CoA <-> acetoacetyl-CoA + CoA  (unknownCompartment1)
   Genes: MBLCLPDI_00057 or MBLCLPDI_00223

isopropanol biosynthesis (engineered)
1. acetyl-CoA C-acetyltransferase;acetoacetyl-CoA thiolase;acetyl-CoA acetyltransferase;acetoacetyl-CoA beta-ketothiolase
   2 acetyl-CoA <-> acetoacetyl-CoA + CoA  (unknownCompartment1)
   Genes: MBLCLPDI_00057 or MBLCLPDI_00223

ketolysis
1. acetyl-CoA C-acetyltransferase;acetoacetyl-CoA thiolase;acetyl-CoA acetyltransferase;acetoacetyl-CoA beta-ketothiolase
   2 acetyl-CoA <-> acetoacetyl-CoA + CoA  (unknownCompartment1)
   Genes: MBLCLPDI_00057 or MBLCLPDI_00223

methyl tert-butyl ether degradation
1. acetyl-CoA C-acetyltransferase;acetoacetyl-CoA thiolase;acetyl-CoA acetyltransferase;acetoacetyl-CoA beta-ketothiolase
   2 acetyl-CoA <-> acetoacetyl-CoA + CoA  (unknownCompartment1)
   Genes: MBLCLPDI_00057 or MBLCLPDI_00223

polyhydroxybutanoate biosynthesis
1. acetyl-CoA C-acetyltransferase;acetoacetyl-CoA thiolase;acetyl-CoA acetyltransferase;acetoacetyl-CoA beta-ketothiolase
   2 acetyl-CoA <-> acetoacetyl-CoA + CoA  (unknownCompartment1)
   Genes: MBLCLPDI_00057 or MBLCLPDI_00223

pyruvate fermentation to acetone
1. acetyl-CoA C-acetyltransferase;acetoacetyl-CoA thiolase;acetyl-CoA acetyltransferase;acetoacetyl-CoA beta-ketothiolase
   2 acetyl-CoA <-> acetoacetyl-CoA + CoA  (unknownCompartment1)
   Genes: MBLCLPDI_00057 or MBLCLPDI_00223

pyruvate fermentation to butanoate
1. acetyl-CoA C-acetyltransferase;acetoacetyl-CoA thiolase;acetyl-CoA acetyltransferase;acetoacetyl-CoA beta-ketothiolase
   2 acetyl-CoA <-> acetoacetyl-CoA + CoA  (unknownCompartment1)
   Genes: MBLCLPDI_00057 or MBLCLPDI_00223

L-valine biosynthesis
1. pyruvate:pyruvate acetaldehydetransferase (decarboxylating);alpha-acetolactate synthase;(S)-2-acetolactate synthase
   H+ + 2 pyruvate -> (S)-2-acetolactate + CO2  (unknownCompartment1)
   Genes: MBLCLPDI_00138

pyruvate fermentation to (R)-acetoin I
1. pyruvate:pyruvate acetaldehydetransferase (decarboxylating);alpha-acetolactate synthase;(S)-2-acetolactate synthase
   H+ + 2 pyruvate -> (S)-2-acetolactate + CO2  (unknownCompartment1)
   Genes: MBLCLPDI_00138

pyruvate fermentation to (R)-acetoin II
1. pyruvate:pyruvate acetaldehydetransferase (decarboxylating);alpha-acetolactate synthase;(S)-2-acetolactate synthase
   H+ + 2 pyruvate -> (S)-2-acetolactate + CO2  (unknownCompartment1)
   Genes: MBLCLPDI_00138
2. alpha-acetolactate decarboxylase
   (S)-2-acetolactate + H+ -> CO2 + (R)-acetoin  (unknownCompartment1)
   Genes: MBLCLPDI_00139

pyruvate fermentation to (S)-acetoin
1. pyruvate:pyruvate acetaldehydetransferase (decarboxylating);alpha-acetolactate synthase;(S)-2-acetolactate synthase
   H+ + 2 pyruvate -> (S)-2-acetolactate + CO2  (unknownCompartment1)
   Genes: MBLCLPDI_00138
2. [(S)-acetoin forming]-diacetyl reductase;diacetyl reductase [(S)-acetoin forming]
   diacetyl + NADH + H+ -> (S)-acetoin + NAD+  (unknownCompartment1)
   Genes: MBLCLPDI_01601

pyruvate fermentation to isobutanol (engineered)
1. pyruvate:pyruvate acetaldehydetransferase (decarboxylating);alpha-acetolactate synthase;(S)-2-acetolactate synthase
   H+ + 2 pyruvate -> (S)-2-acetolactate + CO2  (unknownCompartment1)
   Genes: MBLCLPDI_00138

acetate and ATP formation from acetyl-CoA I
1. acetate kinase
   acetate + ATP <-> acetyl phosphate + ADP  (unknownCompartment1)
   Genes: MBLCLPDI_00611 or MBLCLPDI_01889
2. phosphate acetyltransferase;phosphotransacetylase
   acetyl-CoA + phosphate <-> acetyl phosphate + CoA  (unknownCompartment1)
   Genes: MBLCLPDI_00439 or MBLCLPDI_01896

gallate degradation III (anaerobic)
1. acetate kinase
   acetate + ATP <-> acetyl phosphate + ADP  (unknownCompartment1)
   Genes: MBLCLPDI_00611 or MBLCLPDI_01889
2. phosphate acetyltransferase;phosphotransacetylase
   acetyl-CoA + phosphate <-> acetyl phosphate + CoA  (unknownCompartment1)
   Genes: MBLCLPDI_00439 or MBLCLPDI_01896

glycine degradation (Stickland reaction)
1. acetate kinase
   acetate + ATP <-> acetyl phosphate + ADP  (unknownCompartment1)
   Genes: MBLCLPDI_00611 or MBLCLPDI_01889

methanogenesis from acetate
1. acetate kinase
   acetate + ATP <-> acetyl phosphate + ADP  (unknownCompartment1)
   Genes: MBLCLPDI_00611 or MBLCLPDI_01889
2. phosphate acetyltransferase;phosphotransacetylase
   acetyl-CoA + phosphate <-> acetyl phosphate + CoA  (unknownCompartment1)
   Genes: MBLCLPDI_00439 or MBLCLPDI_01896

purine nucleobases degradation I (anaerobic)
1. acetate kinase
   acetate + ATP <-> acetyl phosphate + ADP  (unknownCompartment1)
   Genes: MBLCLPDI_00611 or MBLCLPDI_01889
2. methenyl tetrahydrofolate cyclohydrolase;methenyltetrahydrofolate cyclohydrolase;5,10-methenyltetrahydrofolate 5-hydrolase (decyclizing);5,10-methenyl-tetrahydropteroyl-[gamma-Glu] 5-hydrolase (decyclizing)
   5-10-METHENYL-THF-GLU-N + H2O <-> FORMYL-THF-GLU-N + H+  (unknownCompartment1)
   Genes: MBLCLPDI_01316

pyruvate fermentation to acetate IV
1. acetate kinase
   acetate + ATP <-> acetyl phosphate + ADP  (unknownCompartment1)
   Genes: MBLCLPDI_00611 or MBLCLPDI_01889
2. phosphate acetyltransferase;phosphotransacetylase
   acetyl-CoA + phosphate <-> acetyl phosphate + CoA  (unknownCompartment1)
   Genes: MBLCLPDI_00439 or MBLCLPDI_01896

palmitate biosynthesis I (animals and fungi)
1. (R)3-hydroxydecenoyl-[acp]-[acyl-carrier protein]hydro-lyase (trans-Delta2-decenoyl-[acyl-carrier-protein]-forming);(R)-3-hydroxydecanoyl-[acp] dehydratase;(3R)-3-hydroxydecanoyl-[acyl-carrier protein] dehydratase;3-hydroxydecanoyl-[acp] dehydrase;(3R)-3-hydroxydecanoyl-[acp] dehydratase;3-hydroxydecanoyl-[acyl-carrier-protein] dehydratase
   (R)-3-Hydroxydecanoyl-[acyl-carrier protein] -> O-(S-2E-decenoylpantetheine-4'-phosphoryl)-L-serine residue + H2O  (unknownCompartment1)
   Genes: MBLCLPDI_01081 or MBLCLPDI_01089

nicotine degradation IV
1. pesudooxynicotine oxidase;pseudooxynicotine oxidase
   pseudooxynicotine + oxygen + H2O -> 4-oxo-4-(pyridin-3-yl)butanal + hydrogen peroxide + methylamine  (unknownCompartment1)
   Genes: MBLCLPDI_00099 or MBLCLPDI_00249 or MBLCLPDI_00266 or MBLCLPDI_00548 or MBLCLPDI_00773 or MBLCLPDI_01026 or MBLCLPDI_01050 or MBLCLPDI_01125 or MBLCLPDI_01216 or MBLCLPDI_01392 or MBLCLPDI_01499 or MBLCLPDI_01581
2. 3-succinoylsemialdehyde-pyridine dehydrogenase
   4-oxo-4-(pyridin-3-yl)butanal + NADP+ + H2O -> 4-oxo-4-(3-pyridyl)-butanoate + NADPH + 2 H+  (unknownCompartment1)
   Genes: MBLCLPDI_00099 or MBLCLPDI_00249 or MBLCLPDI_00266 or MBLCLPDI_00548 or MBLCLPDI_00773 or MBLCLPDI_01026 or MBLCLPDI_01050 or MBLCLPDI_01125 or MBLCLPDI_01216 or MBLCLPDI_01392 or MBLCLPDI_01499 or MBLCLPDI_01581

di-trans,poly-cis-undecaprenyl phosphate biosynthesis
1. di-trans,poly-cis-decaprenyl diphosphate:isopentenyl-diphosphate undecaprenylcistransferase
   8 isopentenyl diphosphate + (2E,6E)-farnesyl diphosphate -> 8 diphosphate + di-trans,octa-cis-undecaprenyl diphosphate  (unknownCompartment1)
   Genes: MBLCLPDI_00775

peptidoglycan biosynthesis IV (Enterococcus faecium)
1. UDP-N-acetylmuramoyl-L-alanyl-D-glutamyl-meso-2,6-diaminopimelyl-D-alanyl-D-alanine:di-trans,poly-cis-undecaprenyl phosphate phospho-N-acetylmuramoyl-pentapeptide-transferase
   UDP-N-acetyl-alpha-D-muramoyl-L-alanyl-gamma-D-glutamyl-L-lysyl-D-alanyl-D-alanine + di-trans,octa-cis-undecaprenyl phosphate <-> undecaprenyl-diphospho-N-acetylmuramoyl-L-alanyl-gamma-D-glutamyl-L-lysyl- D-alanyl-D-alanine + UMP  (unknownCompartment1)
   Genes: MBLCLPDI_00670

fatty acid biosynthesis initiation II
1. [acyl-carrier-protein] S-acetyltransferase;acetyl CoA:ACP transacylase;acetyl-CoA:ACP transacylase
   acetyl-CoA + Acyl carrier protein <-> Acetyl-ACP + CoA  (unknownCompartment1)
   Genes: MBLCLPDI_01087

superpathway of fatty acid biosynthesis initiation (E. coli)
1. [acyl-carrier-protein] S-acetyltransferase;acetyl CoA:ACP transacylase;acetyl-CoA:ACP transacylase
   acetyl-CoA + Acyl carrier protein <-> Acetyl-ACP + CoA  (unknownCompartment1)
   Genes: MBLCLPDI_01087

isopropylamine degradation
1. gamma-glutamyl-isopropylamide hydroxylase
   gamma-glutamyl-isopropylamide + NADH-P-OR-NOP + oxygen + H+ -> N-(gamma-L-glutamyl)-L-alaninol + NAD(P)+ + H2O  (unknownCompartment1)
   Genes: MBLCLPDI_01813

aminopropanol phosphate biosynthesis I
1. L-threonine-O-3-phosphate decarboxylase;threonine-phosphate decarboxylase
   L-threonine 3-O-phosphate + H+ -> CO2 + (R)-1-amino-2-propanol O-2-phosphate  (unknownCompartment1)
   Genes: MBLCLPDI_01879

clavulanate biosynthesis
1. clavulanate dehydrogenase
   clavaldehyde + NADPH + H+ <-> clavulanate + NADP+  (unknownCompartment1)
   Genes: MBLCLPDI_00742

fatty acid elongation -- saturated
1. enoyl-[acyl-carrier-protein] reductase (NADH);2,3,4-saturated-fatty-acid-[acp] reductase;2,3,4-saturated fatty acyl-[acp]:NAD+ oxidoreductase
   NADH + H+ + trans-2,3-Dehydroacyl-[acyl-carrier protein] -> NAD+ + Saturated-Fatty-Acyl-ACPs  (unknownCompartment1)
   Genes: MBLCLPDI_01077

androstenedione degradation
1. CoA-dependent propionaldehyde dehydrogenase;propanal dehydrogenase
   CoA + 1-propanal + NAD+ <-> NADH + propanoyl-CoA + H+  (unknownCompartment1)
   Genes: MBLCLPDI_01891

8-amino-7-oxononanoate biosynthesis I
1. enoylglutaryl-[acp] methyl ester reductase
   Enoylglutaryl-ACP-methyl-esters + NADH + H+ -> Glutaryl-ACP-methyl-esters + NAD+  (unknownCompartment1)
   Genes: MBLCLPDI_01077
2. enoylpimeloyl-[acp] methyl ester reductase
   Enoylpimeloyl-ACP-methyl-esters + NADH + H+ -> NAD+ + O-[S-(6-methoxycarbonylhexanoyl)pantetheine-4'-phosphoryl]-L-serine(1-) residue  (unknownCompartment1)
   Genes: MBLCLPDI_01077

pyruvate decarboxylation to acetyl CoA
1. dihydrolipoamide dehydrogenase;lipoate acetyltransferase N6-(dihydrolipoyl)lysine:NAD+ oxidoreductase;dihydrolipoyl dehydrogenase
   NAD+ + Pyruvate-dehydrogenase-dihydrolipoate -> NADH + H+ + Pyruvate-dehydrogenase-lipoate  (unknownCompartment1)
   Genes: MBLCLPDI_00191 or MBLCLPDI_00716
   Evidence: PMID 13767908, 13471525, 16746974, 10966480
2. pyruvate dehydrogenase;pyruvate dehydrogenase (lipoamide);pyruvate:[dihydrolipoyllysine-residue acetyltransferase]-lipoyllysine 2-oxidoreductase
   H+ + pyruvate + Pyruvate-dehydrogenase-lipoate -> CO2 + Pyruvate-dehydrogenase-acetylDHlipoyl  (unknownCompartment1)
   Genes: MBLCLPDI_00713

myo-inositol biosynthesis
1. inositol-1(or 4)-monophosphatase;inositol monopohsphatase;inositol-3-phosphate monophosphatase;myo-inositol 3-phosphate monophosphatase;myo-inositol-3-phosphate monophosphatase;inositol monophosphatase
   1D-myo-inositol 3-monophosphate + H2O -> myo-inositol + phosphate  (unknownCompartment1)
   Genes: MBLCLPDI_00718

3-hydroxypropanoate cycle
1. acetyl-CoA carboxyltransferase;acetyl-CoA carboxylase;acetyl-CoA carboxytransferase;acetyl/propionyl-coa carboxylase alpha chain;Biotin carboxylase;acetyl CoA carboxytransferase
   acetyl-CoA + a [BCCP dimer]-N6-carboxybiotinyl-L-lysine -> malonyl-CoA + a [BCCP dimer]-N6-biotinyl-L-lysine  (unknownCompartment1)
   Genes: MBLCLPDI_01078 or MBLCLPDI_01079

biotin-carboxyl carrier protein assembly
1. acetyl-CoA carboxyltransferase;acetyl-CoA carboxylase;acetyl-CoA carboxytransferase;acetyl/propionyl-coa carboxylase alpha chain;Biotin carboxylase;acetyl CoA carboxytransferase
   acetyl-CoA + a [BCCP dimer]-N6-carboxybiotinyl-L-lysine -> malonyl-CoA + a [BCCP dimer]-N6-biotinyl-L-lysine  (unknownCompartment1)
   Genes: MBLCLPDI_01078 or MBLCLPDI_01079

candicidin biosynthesis
1. acetyl-CoA carboxyltransferase;acetyl-CoA carboxylase;acetyl-CoA carboxytransferase;acetyl/propionyl-coa carboxylase alpha chain;Biotin carboxylase;acetyl CoA carboxytransferase
   acetyl-CoA + a [BCCP dimer]-N6-carboxybiotinyl-L-lysine -> malonyl-CoA + a [BCCP dimer]-N6-biotinyl-L-lysine  (unknownCompartment1)
   Genes: MBLCLPDI_01078 or MBLCLPDI_01079

fatty acid biosynthesis initiation I
1. acetyl-CoA carboxyltransferase;acetyl-CoA carboxylase;acetyl-CoA carboxytransferase;acetyl/propionyl-coa carboxylase alpha chain;Biotin carboxylase;acetyl CoA carboxytransferase
   acetyl-CoA + a [BCCP dimer]-N6-carboxybiotinyl-L-lysine -> malonyl-CoA + a [BCCP dimer]-N6-biotinyl-L-lysine  (unknownCompartment1)
   Genes: MBLCLPDI_01078 or MBLCLPDI_01079
2. acetoacyl-[acp] synthase;beta-ketoacyl-ACP synthase;beta-ketoacyl-[acp] synthase;beta-ketoacyl-[acyl-carrier-protein] synthase
   acetyl-CoA + Malonyl-acyl-carrierprotein- + H+ -> Acetoacetyl-ACP + CO2 + CoA  (unknownCompartment1)
   Genes: MBLCLPDI_01087

glyoxylate assimilation
1. acetyl-CoA carboxyltransferase;acetyl-CoA carboxylase;acetyl-CoA carboxytransferase;acetyl/propionyl-coa carboxylase alpha chain;Biotin carboxylase;acetyl CoA carboxytransferase
   acetyl-CoA + a [BCCP dimer]-N6-carboxybiotinyl-L-lysine -> malonyl-CoA + a [BCCP dimer]-N6-biotinyl-L-lysine  (unknownCompartment1)
   Genes: MBLCLPDI_01078 or MBLCLPDI_01079

thiamine diphosphate biosynthesis II (Bacillus)
1. thiamine-phosphate diphosphorylase;thiamine phosphate synthase
   4-amino-2-methyl-5-(diphosphooxymethyl)pyrimidine + 2-(2-carboxy-4-methylthiazol-5-yl)ethyl phosphate + 2 H+ -> CO2 + diphosphate + thiamine phosphate  (unknownCompartment1)
   Genes: MBLCLPDI_01140

thiamine diphosphate biosynthesis III (Staphylococcus)
1. thiamine-phosphate diphosphorylase;thiamine phosphate synthase
   4-amino-2-methyl-5-(diphosphooxymethyl)pyrimidine + 2-(2-carboxy-4-methylthiazol-5-yl)ethyl phosphate + 2 H+ -> CO2 + diphosphate + thiamine phosphate  (unknownCompartment1)
   Genes: MBLCLPDI_01140
2. thiamine pyrophosphokinase
   ATP + thiamine -> AMP + H+ + thiamine diphosphate  (unknownCompartment1)
   Genes: MBLCLPDI_01298

cob(II)yrinate a,c-diamide biosynthesis II (late cobalt incorporation)
1. uroporphyrinogen-III C-methyltransferase;uroporphyrin-III (C2)-methyltransferase;S-adenosyl-L-methionine:uroporphyrinogen-III C-methyltransferase;uroporphyrinogen-III (C2)-methyltransferase
   S-Adenosyl-L-methionine + uroporphyrinogen-III -> S-adenosyl-L-homocysteine + precorrin-1 + H+  (unknownCompartment1)
   Genes: MBLCLPDI_01868
2. uroporphyrinogen-III (C7)-methyltransferase;uroporphyrin-III (C7)-methyltransferase;precorrin-1 C-methyltransferase;S-adenosyl-L-methionine:precorrin-1 C-methyltransferase
   precorrin-1 + S-Adenosyl-L-methionine -> S-adenosyl-L-homocysteine + precorrin-2  (unknownCompartment1)
   Genes: MBLCLPDI_01868

lipoate salvage I
1. lipoate adenylyl transferase;lipoate-ATP adenylate transferase;lipoate-protein ligase
   ATP + (R)-lipoate + H+ -> (lipoyl)adenylate + diphosphate  (unknownCompartment1)
   Genes: MBLCLPDI_01833
2. lipoate-protein ligase;lipoyl-adenylate-protein ligase;lipoyl-adenylate--protein ligase
   (lipoyl)adenylate + 3-methylcrotonoyl-CoA-carboxylase-lysine -> AMP + Lipoyl-Protein-N6-lipoyllysine + 2 H+  (unknownCompartment1)
   Genes: MBLCLPDI_01833

acetone degradation III (to propane-1,2-diol)
1. L-1,2-propanediol dehydrogenase;L-1,2-propanediol reductase
   NAD+ + (S)-propane-1,2-diol <-> acetol + NADH + H+  (unknownCompartment1)
   Genes: MBLCLPDI_02000

bacterial bioluminescence
1. FMN reductase (NADPH)
   FMN + NADPH + 2 H+ -> FMNH2 + NADP+  (unknownCompartment1)
   Genes: MBLCLPDI_01718

two-component alkanesulfonate monooxygenase
1. FMN reductase (NADPH)
   FMN + NADPH + 2 H+ -> FMNH2 + NADP+  (unknownCompartment1)
   Genes: MBLCLPDI_01718

1,4-dimethylbenzene degradation to 4-methylbenzoate
1. 4-methylbenzyl alcohol dehydrogenase
   4-methylbenzyl alcohol + NAD+ -> 4-methylbenzaldehyde + NADH + H+  (unknownCompartment1)
   Genes: MBLCLPDI_01735

1,3-dimethylbenzene degradation to 3-methylbenzoate
1. 3-methylbenzyl alcohol dehydrogenase
   3-methylbenzyl alcohol + NAD+ -> 3-methylbenzaldehyde + NADH + H+  (unknownCompartment1)
   Genes: MBLCLPDI_01735

palmitoleate biosynthesis I (from (5Z)-dodec-5-enoate)
1. cis-Delta7-tetradecenoyl-[acp]:NAD+ oxidoreductase
   NADH + H+ + Trans-D2-cis-D7-tetradecenoyl-ACPs -> Cis-Delta7-tetradecenoyl-ACPs + NAD+  (unknownCompartment1)
   Genes: MBLCLPDI_01077
2. palmitoleoyl-[acp]:NAD+ oxidoreductase
   NADH + H+ + O-[S-(2E,9Z-hexadecadienoylpantetheine)-4'-phosphoryl]-L-serine residue -> NAD+ + O-(S-9Z-hexadecenoylpantetheine-4'-phosphoryl)-L-serine residue  (unknownCompartment1)
   Genes: MBLCLPDI_01077

gondoate biosynthesis (anaerobic)
1. (11Z)-3-oxo-icos-11-enoyl-[acp] reductase
   11Z-3-oxo-icos-11-enoyl-ACPs + NADPH + H+ -> 3R-11Z-3-hydroxy-icos-11-enoyl-ACPs + NADP+  (unknownCompartment1)
   Genes: MBLCLPDI_01084

lipoate biosynthesis and incorporation II
1. lipoate-protein ligase;octanoate-non-lipoylated apo domain ligase
   ATP + octanoate + 3-methylcrotonoyl-CoA-carboxylase-lysine -> AMP + Octanoylated-domains + diphosphate + H+  (unknownCompartment1)
   Genes: MBLCLPDI_01833

methanofuran biosynthesis
1. 2-furaldehyde phosphate aminotransferase
   (5-formylfuran-3-yl)methyl phosphate + L-alanine -> [5-(aminomethyl)furan-3-yl]methyl phosphate + pyruvate  (unknownCompartment1)
   Genes: MBLCLPDI_00048 or MBLCLPDI_01335

thioredoxin pathway
1. thioredoxin reductase
   NADPH + Ox-Thioredoxin + H+ -> NADP+ + Red-Thioredoxin  (unknownCompartment1)
   Genes: MBLCLPDI_00407 or MBLCLPDI_01198

Entner-Doudoroff pathway III (semi-phosphorylative)
1. enolase;phosphoglycerate enolase;phosphopyruvate hydratase
   2-phospho-D-glycerate <-> phosphoenolpyruvate + H2O  (unknownCompartment1)
   Genes: MBLCLPDI_00429
2. pyruvate kinase
   ADP + phosphoenolpyruvate + H+ -> ATP + pyruvate  (unknownCompartment1)
   Genes: MBLCLPDI_00839

ethylene biosynthesis V (engineered)
1. enolase;phosphoglycerate enolase;phosphopyruvate hydratase
   2-phospho-D-glycerate <-> phosphoenolpyruvate + H2O  (unknownCompartment1)
   Genes: MBLCLPDI_00429

cis-vaccenate biosynthesis
1. cis-vaccen-2-enoyl-[acp] reductase
   NADH + H+ + a ( 2-trans-11-cis)-octadeca-2,11-dienoyl-[acyl-carrier protein] -> Cis-vaccenoyl-ACPs + NAD+  (unknownCompartment1)
   Genes: MBLCLPDI_01077

2-oxoglutarate decarboxylation to succinyl-CoA
1. dihydrolipoamide dehydrogenase;dihydrolipoate dehydrogenase;dihydrolipoyltranssuccinylase N6-(dihydrolipoyl)lysine:NAD+ oxidoreductase;dihydrolipoyl dehydrogenase
   NAD+ + Oxo-glutarate-dehydrogenase-DH-lipoyl <-> NADH + Oxo-glutarate-dehydrogenase-lipoyl + H+  (unknownCompartment1)
   Genes: MBLCLPDI_00716
   Evidence: PMID 13767908, 13471525, 16746974, 10966480

sulfur reduction III
1. NAD(P)H sulfur oxidoreductase
   S0 + NADH-P-OR-NOP + H+ -> hydrogen sulfide + NAD(P)+  (unknownCompartment1)
   Genes: MBLCLPDI_00072

L-selenocysteine biosynthesis I (bacteria)
1. seryl-tRNAsec synthetase;L-serine:tRNASec ligase (AMP-forming)
   ATP + L-serine + ALA-tRNAs -> AMP + L-seryl-SEC-tRNAs + diphosphate  (unknownCompartment1)
   Genes: MBLCLPDI_00103

L-selenocysteine biosynthesis II (archaea and eukaryotes)
1. seryl-tRNAsec synthetase;L-serine:tRNASec ligase (AMP-forming)
   ATP + L-serine + ALA-tRNAs -> AMP + L-seryl-SEC-tRNAs + diphosphate  (unknownCompartment1)
   Genes: MBLCLPDI_00103

glutathione-mediated detoxification I
1. [Cys-Gly]-S-conjugate dipeptidase;cysteinylglycine-(S) conjugate dipeptidase
   CPD-6262 + H2O -> glycine + S-Substituted-L-Cysteines  (unknownCompartment1)
   Genes: MBLCLPDI_02048

glutathione-mediated detoxification II
1. [Cys-Gly]-S-conjugate dipeptidase;cysteinylglycine-(S) conjugate dipeptidase
   CPD-6262 + H2O -> glycine + S-Substituted-L-Cysteines  (unknownCompartment1)
   Genes: MBLCLPDI_02048

gamma-glutamyl cycle
1. cysteinylglycine dipeptidase;Cys-Gly metallodipeptidase
   L-cysteinylglycine + H2O -> L-cysteine + glycine  (unknownCompartment1)
   Genes: MBLCLPDI_02048

glutathione degradation (DUG pathway - yeast)
1. cysteinylglycine dipeptidase;Cys-Gly metallodipeptidase
   L-cysteinylglycine + H2O -> L-cysteine + glycine  (unknownCompartment1)
   Genes: MBLCLPDI_02048

glutaminyl-tRNAgln biosynthesis via transamidation
1. glutamyl-tRNAGln synthetase
   ATP + GLN-tRNAs + L-glutamate -> AMP + L-glutamyl-tRNAGln + diphosphate  (unknownCompartment1)
   Genes: MBLCLPDI_01336
2. aspartyl-tRNAAsn amidotransferase;glutamyl-tRNA(Gln) amidotransferase;glutamyl-tRNAGln amidotransferase
   ATP + L-glutamine + L-glutamyl-tRNAGln + H2O -> ADP + Charged-GLN-tRNAs + L-glutamate + H+ + phosphate  (unknownCompartment1)
   Genes: MBLCLPDI_01592 or MBLCLPDI_01593

alpha-diglucosyldiacylglycerol biosynthesis
1. 1,2-diacylglycerol 3-alpha-glucosyltransferase;alpha-monoglucosyldiacylglycerol synthase
   UDP-alpha-D-glucose + 1,2-Diacyl-sn-glycerol -> 1,2-Diacyl-3-O-(alpha-D-glucopyranosyl)-sn-glycerol + H+ + UDP  (unknownCompartment1)
   Genes: MBLCLPDI_01474

trans-zeatin biosynthesis
1. trans-zeatin riboside monophosphate phosphoribohydrolase
   trans-zeatin riboside monophosphate + H2O -> ribose-5-phosphate + trans-zeatin  (unknownCompartment1)
   Genes: MBLCLPDI_01544
   Evidence: PMID 17287810
2. N6-(Delta2-isopentenyl)-adenosine 5'-monophosphate phosphoribohydrolase
   N6-(Delta2-isopentenyl)-adenosine 5'-monophosphate + H2O -> ribose-5-phosphate + N6-dimethylallyladenine  (unknownCompartment1)
   Genes: MBLCLPDI_01544
   Evidence: PMID 17287810

cis-zeatin biosynthesis
1. tRNA dimethylallyltransferase
   dimethylallyl diphosphate + 16S -rRNA adenine -> 2-methylthio-N-dimethylallyladenosine37 in tRNA + diphosphate  (unknownCompartment1)
   Genes: MBLCLPDI_01338

L-valine degradation I
1. 3-methyl-2-oxobutanoate dehydrogenase;2-oxoisovalerate dehydrogenase
   3-methyl-2-oxobutanoate + CoA + NAD+ -> CO2 + isobutanoyl-CoA + NADH  (unknownCompartment1)
   Genes: MBLCLPDI_00716

NAD/NADP-NADH/NADPH mitochondrial interconversion (yeast)
1. NADH:ubiquinone oxidoreductase 1 (external);NADH:ubiquinone oxidoreductase (internal);NADH:ubiquinone oxidoreductase 2 (external)
   NADH + H+ + UQ -> NAD+ + UQH2  (unknownCompartment1)
   Genes: MBLCLPDI_00559

NADH to cytochrome bd oxidase electron transfer II
1. NADH:ubiquinone oxidoreductase 1 (external);NADH:ubiquinone oxidoreductase (internal);NADH:ubiquinone oxidoreductase 2 (external)
   NADH + H+ + UQ -> NAD+ + UQH2  (unknownCompartment1)
   Genes: MBLCLPDI_00559
2. cytochrome bd-II terminal oxidase;cytochrome bd-I ubiquinol oxidase
   oxygen + 2 UQH2 -> 2 UQ + 2 H2O  (unknownCompartment1)
   Genes: MBLCLPDI_00555 or MBLCLPDI_00556

NADH to cytochrome bo oxidase electron transfer II
1. NADH:ubiquinone oxidoreductase 1 (external);NADH:ubiquinone oxidoreductase (internal);NADH:ubiquinone oxidoreductase 2 (external)
   NADH + H+ + UQ -> NAD+ + UQH2  (unknownCompartment1)
   Genes: MBLCLPDI_00559

aerobic respiration II (cytochrome c) (yeast)
1. NADH:ubiquinone oxidoreductase 1 (external);NADH:ubiquinone oxidoreductase (internal);NADH:ubiquinone oxidoreductase 2 (external)
   NADH + H+ + UQ -> NAD+ + UQH2  (unknownCompartment1)
   Genes: MBLCLPDI_00559

nitrate reduction VIIIb (dissimilatory)
1. NADH:ubiquinone oxidoreductase 1 (external);NADH:ubiquinone oxidoreductase (internal);NADH:ubiquinone oxidoreductase 2 (external)
   NADH + H+ + UQ -> NAD+ + UQH2  (unknownCompartment1)
   Genes: MBLCLPDI_00559
2. ubiquinol:nitrate oxidoreductase
   nitrate + UQH2 -> nitrite + UQ + H2O  (unknownCompartment1)
   Genes: MBLCLPDI_01102 or MBLCLPDI_01103

queuosine biosynthesis
1. tRNA-guanine transglycosylase
   preQ1 + 16S rRNA guanine -> guanine + a 7-aminomethyl-7-deazaguanine at position 34 of a tRNA containing GUN anticodon  (unknownCompartment1)
   Genes: MBLCLPDI_00579

L-leucine degradation I
1. 4-methyl-2-oxopentanoate dehydrogenase
   4-methyl-2-oxopentanoate + CoA + NAD+ -> CO2 + isovaleryl-CoA + NADH  (unknownCompartment1)
   Genes: MBLCLPDI_00716

peptidoglycan cross-bridge biosynthesis II (E. faecium)
1. undecaprenyl-pyrophosphoryl-MurNAc-(pentapeptide)-N-acetylglucosamine:D-aspartate ligase
   ATP + ditrans,octacis-undecaprenyldiphospho-N-acetyl-(N-acetylglucosaminyl)muramoyl-L-alanyl-gamma-D-isoglutaminyl-L-lysyl-D-alanyl-D-alanine + D-aspartate -> ADP + ditrans,octacis-undecaprenyldiphospho-N-acetyl-(N-acetylglucosaminyl)muramoyl-L-alanyl-gamma-D-isoglutaminyl-N-(beta-D-asparatyl)-L-lysyl-D-alanyl-D-alanine + H+ + phosphate  (unknownCompartment1)
   Genes: MBLCLPDI_02101
2. asparagine synthase
   ammonium + ATP + ditrans,octacis-undecaprenyldiphospho-N-acetyl-(N-acetylglucosaminyl)muramoyl-L-alanyl-gamma-D-isoglutaminyl-N-(beta-D-asparatyl)-L-lysyl-D-alanyl-D-alanine -> AMP + ditrans,octacis-undecaprenyldiphospho-N-acetyl-(N-acetylglucosaminyl)muramoyl-L-alanyl-gamma-D-isoglutaminyl-N-(beta-D-asparaginyl)-L-lysyl-D-alanyl-D-alanine + diphosphate + H+  (unknownCompartment1)
   Genes: MBLCLPDI_02103

L-lysine biosynthesis IV
1. 2-aminoadipatee:2-oxoglutarate aminotransferase;2-aminoadipate-2-oxoglutarate aminotransferase;L-2-aminoadipate aminotransferase;alpha-aminoadipate aminotransferase
   2-oxoglutarate + L-2-aminoadipate <-> 2-oxoadipate + L-glutamate  (unknownCompartment1)
   Genes: MBLCLPDI_00338 or MBLCLPDI_02067

L-lysine biosynthesis V
1. 2-aminoadipatee:2-oxoglutarate aminotransferase;2-aminoadipate-2-oxoglutarate aminotransferase;L-2-aminoadipate aminotransferase;alpha-aminoadipate aminotransferase
   2-oxoglutarate + L-2-aminoadipate <-> 2-oxoadipate + L-glutamate  (unknownCompartment1)
   Genes: MBLCLPDI_00338 or MBLCLPDI_02067

L-lysine degradation II (L-pipecolate pathway)
1. 2-aminoadipatee:2-oxoglutarate aminotransferase;2-aminoadipate-2-oxoglutarate aminotransferase;L-2-aminoadipate aminotransferase;alpha-aminoadipate aminotransferase
   2-oxoglutarate + L-2-aminoadipate <-> 2-oxoadipate + L-glutamate  (unknownCompartment1)
   Genes: MBLCLPDI_00338 or MBLCLPDI_02067

L-lysine degradation V
1. 2-aminoadipatee:2-oxoglutarate aminotransferase;2-aminoadipate-2-oxoglutarate aminotransferase;L-2-aminoadipate aminotransferase;alpha-aminoadipate aminotransferase
   2-oxoglutarate + L-2-aminoadipate <-> 2-oxoadipate + L-glutamate  (unknownCompartment1)
   Genes: MBLCLPDI_00338 or MBLCLPDI_02067

L-lysine degradation XI (mammalian)
1. 2-aminoadipatee:2-oxoglutarate aminotransferase;2-aminoadipate-2-oxoglutarate aminotransferase;L-2-aminoadipate aminotransferase;alpha-aminoadipate aminotransferase
   2-oxoglutarate + L-2-aminoadipate <-> 2-oxoadipate + L-glutamate  (unknownCompartment1)
   Genes: MBLCLPDI_00338 or MBLCLPDI_02067

galactitol degradation
1. transport of D-galactitol
   galactitol + Hpr-pi-phospho-L-histidines -> galactitol 1-phosphate + -His-  (unknownCompartment1)
   Genes: MBLCLPDI_01827

pyruvate fermentation to acetate V
1. pyruvate dehydrogenase
   CoA + NAD+ + pyruvate -> acetyl-CoA + CO2 + NADH  (unknownCompartment1)
   Genes: MBLCLPDI_00191 or MBLCLPDI_00713

superpathway of glycolysis, pyruvate dehydrogenase, TCA, and glyoxylate bypass
1. pyruvate dehydrogenase
   CoA + NAD+ + pyruvate -> acetyl-CoA + CO2 + NADH  (unknownCompartment1)
   Genes: MBLCLPDI_00191 or MBLCLPDI_00713

ATP biosynthesis
1. ATP synthase;H+-translocating V-ATPase;ATP hydrolase
   ATP + H2O <-> ADP + H+ + phosphate  (unknownCompartment1)
   Genes: MBLCLPDI_00514 or MBLCLPDI_00515 or MBLCLPDI_00516

meso-butanediol biosynthesis I
1. (R,S)-butanediol dehydrogenase [(R)-acetoin-forming];[(R)-acetoin forming]-meso-2,3-butanediol dehydrogenase
   (R,S)-2,3-butanediol + NAD+ <-> (R)-acetoin + NADH + H+  (unknownCompartment1)
   Genes: MBLCLPDI_01601

5-methoxy-6-methylbenzimidazolyl adenosylcobamide biosynthesis from adenosylcobinamide-GDP
1. nicotinate-nucleotide--5-methoxy-6-methylbenzimidazole phosphoribosyltransferase
   5-methoxy-6-methylbenzimidazole + beta-nicotinate D-ribonucleotide -> 5-methoxy-6-methylbenzimidazole ribotide phosphate + nicotinate + H+  (unknownCompartment1)
   Genes: MBLCLPDI_01851
   Evidence: PMID 26246619

tabtoxinine-beta-lactam biosynthesis
1. beta-tabtoxin peptidase
   beta-tabtoxin + H2O -> tabtoxinine-beta-lactam + L-threonine  (unknownCompartment1)
   Genes: MBLCLPDI_00696
   Evidence: PMID 22994681

methylglyoxal degradation IV
1. NADPH-dependent methylglyoxal reductase;methylglyoxal reductase (NADPH-dependent)
   methylglyoxal + NADPH + H+ -> (S)-lactaldehyde + NADP+  (unknownCompartment1)
   Genes: MBLCLPDI_00069 or MBLCLPDI_00534 or MBLCLPDI_01029 or MBLCLPDI_01942 or MBLCLPDI_02063 or MBLCLPDI_02098

methylglyoxal degradation V
1. NADPH-dependent methylglyoxal reductase;methylglyoxal reductase (NADPH-dependent)
   methylglyoxal + NADPH + H+ -> (S)-lactaldehyde + NADP+  (unknownCompartment1)
   Genes: MBLCLPDI_00069 or MBLCLPDI_00534 or MBLCLPDI_01029 or MBLCLPDI_01942 or MBLCLPDI_02063 or MBLCLPDI_02098

nitrate reduction III (dissimilatory)
1. nitrate reductase;menaquinol:nitrate oxidoreductase
   MQH2 + nitrate -> Menaquinones + nitrite + H2O  (unknownCompartment1)
   Genes: MBLCLPDI_01102 or MBLCLPDI_01103

nitrate reduction IX (dissimilatory)
1. nitrate reductase;menaquinol:nitrate oxidoreductase
   MQH2 + nitrate -> Menaquinones + nitrite + H2O  (unknownCompartment1)
   Genes: MBLCLPDI_01102 or MBLCLPDI_01103

nitrate reduction VIII (dissimilatory)
1. nitrate reductase;menaquinol:nitrate oxidoreductase
   MQH2 + nitrate -> Menaquinones + nitrite + H2O  (unknownCompartment1)
   Genes: MBLCLPDI_01102 or MBLCLPDI_01103

protein N-glycosylation processing phase (plants and animals)
1. Glc2Man9GlcNAc2 alpha-1,3-glucosidase
   Glc2Man9GlcNAc2-proteins + H2O -> alpha-D-glucopyranose + GlcMan9GlcNAc2-proteins  (unknownCompartment1)
   Genes: MBLCLPDI_01142
2. Glc1Man9GlcNAc2 alpha-1,3-glucosidase
   GlcMan9GlcNAc2-proteins + H2O -> alpha-D-glucopyranose + Man9GlcNAc2-proteins  (unknownCompartment1)
   Genes: MBLCLPDI_01142

protein N-glycosylation processing phase (yeast)
1. Glc2Man9GlcNAc2 alpha-1,3-glucosidase
   Glc2Man9GlcNAc2-proteins + H2O -> alpha-D-glucopyranose + GlcMan9GlcNAc2-proteins  (unknownCompartment1)
   Genes: MBLCLPDI_01142
2. Glc1Man9GlcNAc2 alpha-1,3-glucosidase
   GlcMan9GlcNAc2-proteins + H2O -> alpha-D-glucopyranose + Man9GlcNAc2-proteins  (unknownCompartment1)
   Genes: MBLCLPDI_01142

homotaurine degradation
1. homotaurine:2-oxoglutarate aminotransferase
   2-oxoglutarate + homotaurine <-> 3-sulfopropanal + L-glutamate  (unknownCompartment1)
   Genes: MBLCLPDI_00215
   Evidence: PMID 19648235

NADH to cytochrome bd oxidase electron transfer I
1. cytochrome bd-II terminal oxidase;cytochrome bd-I ubiquinol oxidase
   oxygen + 2 UQH2 -> 2 UQ + 2 H2O  (unknownCompartment1)
   Genes: MBLCLPDI_00555 or MBLCLPDI_00556

pyruvate to cytochrome bd oxidase electron transfer
1. cytochrome bd-II terminal oxidase;cytochrome bd-I ubiquinol oxidase
   oxygen + 2 UQH2 -> 2 UQ + 2 H2O  (unknownCompartment1)
   Genes: MBLCLPDI_00555 or MBLCLPDI_00556